1121102.3 (emmamglass/ProbioticsAndWomensHealth): genome-scale metabolic model of Campylobacter ureolyticus DSM 20703
File 1121102.3.sbml in the GitHub repository emmamglass/ProbioticsAndWomensHealth.

The model has 843 reactions, 938 metabolites and 528 genes. Metabolites by compartment: cytosol 891, extracellular 47.
The model file names no subsystems; reactions are grouped by the subsystem or pathway that their identifiers have in BiGG, VMH, KEGG or MetaCyc, so a group may be only a fragment of its pathway.

Subsystems (reactions, genes):
- Reactions with no subsystem: 91, 68
- Purine metabolism: 59, 58
- Exchange and demand reactions: 48, 0
- Fatty acid biosynthesis: 39, 16
- Transport: 39, 0
- Pyrimidine metabolism: 38, 33
- Glycolysis / Gluconeogenesis: 21, 20
- Arginine and proline metabolism: 21, 20
- Amino sugar and nucleotide sugar metabolism: 20, 15
- Phenylalanine, tyrosine and tryptophan biosynthesis: 18, 26
- Glycerophospholipid metabolism: 16, 7
- Cysteine and methionine metabolism: 16, 13
- Valine, leucine and isoleucine biosynthesis: 16, 9
- Glycine, serine and threonine metabolism: 15, 20
- Ubiquinone and other terpenoid-quinone biosynthesis: 15, 16
- Folate biosynthesis: 15, 13
- Lipopolysaccharide biosynthesis: 14, 15
- Pantothenate and CoA biosynthesis: 13, 12
- Terpenoid backbone biosynthesis: 13, 9
- Porphyrin and chlorophyll metabolism: 13, 23
- Lysine biosynthesis: 12, 14
- Phenylalanine metabolism: 11, 7
- Histidine metabolism: 11, 9
- Nicotinate and nicotinamide metabolism: 11, 10
- Citrate cycle (TCA cycle): 10, 15
- Valine, leucine and isoleucine degradation: 10, 4
- Alanine, aspartate and glutamate metabolism: 9, 10
- Pentose phosphate pathway: 9, 10
- Thiamine metabolism: 9, 13
- Riboflavin metabolism: 8, 8
- Peptidoglycan biosynthesis: 8, 7
- Glutathione metabolism: 8, 6
- Nitrogen metabolism: 7, 10
- One carbon pool by folate: 7, 6
- Glyoxylate and dicarboxylate metabolism: 6, 17
- Selenocompound metabolism: 6, 16
- Starch and sucrose metabolism: 6, 4
- Methane metabolism: 6, 7
- Glucosinolate biosynthesis: 6, 1
- Sulfur metabolism: 6, 7
- Fructose and mannose metabolism: 5, 6
- Tryptophan metabolism: 5, 4
- Pyruvate metabolism: 5, 7
- Aminobenzoate degradation: 5, 6
- Fatty Acid Degradation: 5, 2
- Chlorocyclohexane and chlorobenzene degradation: 5, 1
- Propanoate metabolism: 4, 4
- Vitamin B6 metabolism: 4, 4
- beta-Alanine metabolism: 4, 5
- Benzoate degradation: 3, 3
- Chloroalkane and chloroalkene degradation: 3, 3
- Nitrotoluene degradation: 3, 1
- Cyanoamino acid metabolism: 3, 2
- Taurine and hypotaurine metabolism: 3, 3
- Glycerolipid metabolism: 3, 2
- Pentose and glucuronate interconversions: 3, 3
- D-Alanine metabolism: 3, 3
- Biotin metabolism: 3, 2
- Toluene degradation: 3, 2
- fatty acid beta-oxidation II (peroxisome): 3, 1
- molybdenum cofactor biosynthesis: 2, 6
- Aminoacyl-tRNA biosynthesis: 2, 3
- Ether lipid metabolism: 2, 1
- Carbon fixation in photosynthetic organisms: 2, 2
- Styrene degradation: 2, 2
- Sphingolipid metabolism: 2, 2
- D-Glutamine and D-glutamate metabolism: 2, 2
- Drug metabolism - other enzymes: 2, 3
- Fluorobenzoate degradation: 2, 1
- D-Arginine and D-ornithine metabolism: 2, 1
- Phenylpropanoid biosynthesis: 2, 1
- capsaicin biosynthesis: 2, 0
- pyoverdine I biosynthesis: 2, 0
- Inositol phosphate metabolism: 1, 1
- Streptomycin biosynthesis: 1, 1
- N-Glycan biosynthesis: 1, 1
- superpathway of (Kdo)2-lipid A biosynthesis: 1, 1
- Galactose metabolism: 1, 1
- Biosynthesis of ansamycins: 1, 1
- Biosynthesis of unsaturated fatty acids: 1, 4
- Kdo transfer to lipid IVA III (Chlamydia): 1, 2
- Limonene and pinene degradation: 1, 1
- Ascorbate and aldarate metabolism: 1, 1
- superpathway of seleno-compound metabolism: 1, 1
- cyanate degradation: 1, 2
- S-methyl-5'-thioadenosine degradation III: 1, 1
- Steroid hormone biosynthesis: 1, 1
- trehalose degradation I (low osmolarity): 1, 1
- C5-Branched dibasic acid metabolism: 1, 2
- Lysine degradation: 1, 1
- benzoyl-CoA degradation I (aerobic): 1, 1
- Xylene degradation: 1, 1
- nitrite-dependent anaerobic methane oxidation: 1, 0
- L-lysine biosynthesis I: 1, 0
- L-methionine biosynthesis IV (archaea): 1, 0
- nitrogen fixation I (ferredoxin): 1, 0
- nitrate reduction I (denitrification): 1, 0
- Bisphenol degradation: 1, 0
- L-leucine degradation I: 1, 0
- Monoterpenoid biosynthesis: 1, 0
- Tyrosine metabolism: 1, 0
- rubber biosynthesis: 1, 0
- nitrogen fixation II (flavodoxin): 1, 0
- 9-decynoate biosynthesis: 1, 0
- poly(ribitol phosphate) wall teichoic acid biosynthesis I (B. subtilis): 1, 0
- enterobacterial common antigen biosynthesis: 1, 0
- mevalonate pathway II (archaea): 1, 0
- 4-aminophenol degradation: 1, 0
- iron reduction and absorption: 1, 0

Biomass reaction Biomass Reaction: 0.4 Protein biosynthesis + 0.15 RNA transcription + 0.05 DNA replication + 0.05 Lipid + 0.2 Cell Wall polymer + 0.2 Cofactor Pool + 20 H2O + 20 ATP => Biomass + 20 ADP + 20 Phosphate